One carbon pool by folate - Enterobacter sp. LU1
KEGG pathway entl00670
Organism: Enterobacter sp. LU1 (Prokaryotes > Bacteria > Enterobacteria > Enterobacter)
Projected from a reference pathway through KEGG orthologs, so not all of it need apply to this organism.
Only part of this genome's gene assignments is listed here.
Class: Metabolism > Metabolism of cofactors and vitamins

Betaine biosynthesis, choline => betaine (module M00555, complete in this genome)
Step 1: Choline => Betaine aldehyde. Choline + Acceptor <=> Betaine aldehyde + Reduced acceptor (R01025, EC 1.1.99.1). Catalysed by choline dehydrogenase: betA (FZF21_04085).
Step 2: Betaine aldehyde => Betaine. Betaine aldehyde + NAD+ + H2O <=> Betaine + NADH + 2 H+ (R02565, EC 1.2.1.8). Catalysed by betaine-aldehyde dehydrogenase: betB (FZF21_04080). Alternatively: Betaine aldehyde + NADP+ + H2O <=> Betaine + NADPH + 2 H+ (R02566, EC 1.2.1.8). Catalysed by betaine-aldehyde dehydrogenase: betB.

Further reactions
  5,10-Methylenetetrahydrofolate <=> 5,10-Methenyltetrahydrofolate. 5,10-Methylenetetrahydrofolate + NADP+ <=> 5,10-Methenyltetrahydrofolate + NADPH (R01220, EC 1.5.1.5). Catalysed by methylenetetrahydrofolate dehydrogenase (NADP+) / methenyltetrahydrofolate cyclohydrolase: folD (FZF21_04735).
  5,10-Methenyltetrahydrofolate <=> 10-Formyltetrahydrofolate. 5,10-Methenyltetrahydrofolate + H2O <=> 10-Formyltetrahydrofolate + H+ (R01655, EC 3.5.4.9). Catalysed by methylenetetrahydrofolate dehydrogenase (NADP+) / methenyltetrahydrofolate cyclohydrolase: folD.
  L-Methionine => S-Adenosyl-L-methionine. Orthophosphate + Diphosphate + S-Adenosyl-L-methionine <=> ATP + L-Methionine + H2O (R00177, EC 2.5.1.6). Catalysed by S-adenosylmethionine synthetase: metK (FZF21_14095).
  5-Methyltetrahydrofolate <=> Tetrahydrofolate. 5-Methyltetrahydrofolate + L-Homocysteine <=> Tetrahydrofolate + L-Methionine (R00946, EC 2.1.1.13). Catalysed by 5-methyltetrahydrofolate--homocysteine methyltransferase: metH (FZF21_08600).
  Tetrahydrofolate <=> 5,10-Methylenetetrahydrofolate. [Protein]-S8-aminomethyldihydrolipoyllysine + Tetrahydrofolate <=> Dihydrolipoylprotein + 5,10-Methylenetetrahydrofolate + Ammonia (R04125, EC 2.1.2.10). Catalysed by glycine cleavage system T protein (aminomethyltransferase): gcvT (FZF21_14290).
  Dihydrofolate <=> Tetrahydrofolate. Tetrahydrofolate + NAD+ <=> Dihydrofolate + NADH + H+ (R00936, EC 1.5.1.3). Catalysed by dihydrofolate reductase: folA (FZF21_06565); dihydromonapterin reductase / dihydrofolate reductase: folM (FZF21_00280).
  Dihydrofolate <=> Tetrahydrofolate. Tetrahydrofolate + NADP+ <=> Dihydrofolate + NADPH + H+ (R00939, EC 1.5.1.3). Catalysed by dihydrofolate reductase: folA; dihydromonapterin reductase / dihydrofolate reductase: folM.
  5,10-Methylenetetrahydrofolate => 5-Methyltetrahydrofolate. 5-Methyltetrahydrofolate + NAD+ <=> 5,10-Methylenetetrahydrofolate + NADH + H+ (R07168, EC 1.5.1.54). Catalysed by methylenetetrahydrofolate reductase (NADH): metF (FZF21_10765).
  5,10-Methenyltetrahydrofolate => Folinic acid. Folinic acid <=> 5,10-Methenyltetrahydrofolate + H2O (R02300, EC 2.1.2.10). Catalysed by glycine cleavage system T protein (aminomethyltransferase): gcvT.
  5,10-Methenyltetrahydrofolate => Tetrahydrofolate. 5'-Phosphoribosylglycinamide + 5,10-Methenyltetrahydrofolate + H2O <=> 5'-Phosphoribosyl-N-formylglycinamide + Tetrahydrofolate (R04326, EC 2.1.2.2). Catalysed by phosphoribosylglycinamide formyltransferase 1: purN (FZF21_16785).
  10-Formyltetrahydrofolate => Tetrahydrofolate. 10-Formyltetrahydrofolate + H2O <=> Formate + Tetrahydrofolate (R00944, EC 3.5.1.10). Catalysed by formyltetrahydrofolate deformylase: purU (FZF21_20125).
  10-Formyltetrahydrofolate <=> Tetrahydrofolate. 10-Formyltetrahydrofolate + 5'-Phosphoribosylglycinamide <=> Tetrahydrofolate + 5'-Phosphoribosyl-N-formylglycinamide (R04325, EC 2.1.2.2). Catalysed by phosphoribosylglycinamide formyltransferase 1: purN.
  10-Formyltetrahydrofolate <=> Tetrahydrofolate. 10-Formyltetrahydrofolate + 1-(5'-Phosphoribosyl)-5-amino-4-imidazolecarboxamide <=> Tetrahydrofolate + 1-(5'-Phosphoribosyl)-5-formamido-4-imidazolecarboxamide (R04560, EC 2.1.2.3). Catalysed by phosphoribosylaminoimidazolecarboxamide formyltransferase / IMP cyclohydrolase: purH (FZF21_08650).
  L-Homocysteine => L-Methionine. S-Methyl-L-methionine + L-Homocysteine <=> 2 L-Methionine (R11063, EC 2.1.1.10). Catalysed by homocysteine S-methyltransferase: mmuM (FZF21_05560).
  Folate => Tetrahydrofolate. Tetrahydrofolate + 2 NAD+ <=> Folate + 2 NADH + 2 H+ (R00937, EC 1.5.1.3). Catalysed by dihydrofolate reductase: folA.
  Folate => Tetrahydrofolate. Tetrahydrofolate + 2 NADP+ <=> Folate + 2 NADPH + 2 H+ (R00940, EC 1.5.1.3). Catalysed by dihydrofolate reductase: folA.
  Folate <=> Dihydrofolate. Dihydrofolate + NAD+ <=> Folate + NADH + H+ (R02235, EC 1.5.1.3). Catalysed by dihydrofolate reductase: folA.
  Folate <=> Dihydrofolate. Dihydrofolate + NADP+ <=> Folate + NADPH + H+ (R02236, EC 1.5.1.3). Catalysed by dihydrofolate reductase: folA.

Other genes on the map
  lpdA (FZF21_06230): dihydrolipoyl dehydrogenase [K00382; EC 1.8.1.4]
  gcvH (FZF21_14295): glycine cleavage system H protein [K02437]

Modules complete in this genome
  Betaine biosynthesis, choline => betaine (M00555)
